One subsystem of model_iCHO2291 (LewisLabUCSD/iCHO3K), a genome-scale metabolic model of an organism or community that the file does not name: 62 reactions and 14 genes.

- H2O + keratan sulfate I → L-fucose + keratan sulfate I, degradation product 1 in the extracellular space. alpha-fucosidase, extracellular (EC 3.2.1.51), encoded by 100756134.
- H2O + keratan sulfate I → L-fucose + keratan sulfate I, degradation product 1 in the lysosome. alpha-fucosidase, lysosomal (EC 3.2.1.51), encoded by 100752441.
- H2O + keratan sulfate I, degradation product 1 → protein-linked asparagine residue (N-glycosylation site) + keratan sulfate I, degradation product 2 in the lysosome. glycosylasparaginase, lysosomal (EC 3.5.1.26), encoded by 100754017.
- H2O + keratan sulfate I, degradation product 2 → N-acetyl-D-glucosamine + keratan sulfate I, degradation product 3 in the lysosome. endo-beta-N-acetylglucosaminidase, lysosomal (EC 3.2.1.96), no gene assigned.
- H2O + keratan sulfate I, degradation product 3 → N-acetylneuraminate + keratan sulfate I, degradation product 4 in the lysosome. sialidase, lysosomal (EC 3.2.1.18), encoded by 100689373 or 100774175.
- H2O + keratan sulfate I, degradation product 4 → H+ + sulfate + keratan sulfate I, degradation product 5 in the lysosome. galactose-6-sulfate sulfatase, lysosomal (EC 3.1.6.4), encoded by 100753973 and 100767446 and 100772055.
- 2 H2O + keratan sulfate I, degradation product 5 → 2 D-Galactose + keratan sulfate I, degradation product 6 in the lysosome. beta-galactosidase, lysosomal (EC 3.2.1.23), encoded by (100753973 and 100767446 and 100772055) or (100767446 and 100772055).
- H2O + keratan sulfate I, degradation product 6 → H+ + sulfate + keratan sulfate I, degradation product 7 in the lysosome. N-acetylglucosamine-6-sulfatase, lysosomal (EC 3.1.6.14), encoded by 100770659.
- 2 H2O + keratan sulfate I, degradation product 7 → 2 N-acetyl-D-glucosamine + keratan sulfate I, degradation product 8 in the lysosome. beta-N-acetylhexosaminidase, lysosomal (EC 3.2.1.52), encoded by (100750552) or (100756663) or (100756951) or (100766960).
- H2O + keratan sulfate I, degradation product 8 → D-Galactose + keratan sulfate I, degradation product 9 in the lysosome. beta-galactosidase, lysosomal (EC 3.2.1.23), encoded by (100753973 and 100767446 and 100772055) or (100767446 and 100772055).
- H2O + keratan sulfate I, degradation product 9 → H+ + sulfate + keratan sulfate I, degradation product 10 in the lysosome. N-acetylglucosamine-6-sulfatase, lysosomal (EC 3.1.6.14), encoded by 100770659.
- H2O + keratan sulfate I, degradation product 10 → N-acetyl-D-glucosamine + keratan sulfate I, degradation product 11 in the lysosome. beta-N-acetylhexosaminidase, lysosomal (EC 3.2.1.52), encoded by (100750552) or (100756663) or (100756951) or (100766960).
- H2O + keratan sulfate I, degradation product 11 → D-Galactose + keratan sulfate I, degradation product 12 in the lysosome. beta-galactosidase, lysosomal (EC 3.2.1.23), encoded by (100753973 and 100767446 and 100772055) or (100767446 and 100772055).
- H2O + keratan sulfate I, degradation product 12 → H+ + sulfate + keratan sulfate I, degradation product 13 in the lysosome. N-acetylglucosamine-6-sulfatase, lysosomal (EC 3.1.6.14), encoded by 100770659.
- H2O + keratan sulfate I, degradation product 13 → N-acetyl-D-glucosamine + keratan sulfate I, degradation product 14 in the lysosome. beta-N-acetylhexosaminidase, lysosomal (EC 3.2.1.52), encoded by (100750552) or (100756663) or (100756951) or (100766960).
- H2O + keratan sulfate I, degradation product 14 → D-Galactose + keratan sulfate I, degradation product 15 in the lysosome. beta-galactosidase, lysosomal (EC 3.2.1.23), encoded by (100753973 and 100767446 and 100772055) or (100767446 and 100772055).
- H2O + keratan sulfate I, degradation product 15 → H+ + sulfate + keratan sulfate I, degradation product 16 in the lysosome. N-acetylglucosamine-6-sulfatase, lysosomal (EC 3.1.6.14), encoded by 100770659.
- H2O + keratan sulfate I, degradation product 16 → N-acetyl-D-glucosamine + keratan sulfate I, degradation product 17 in the lysosome. beta-N-acetylhexosaminidase, lysosomal (EC 3.2.1.52), encoded by (100750552) or (100756663) or (100756951) or (100766960).
- H2O + keratan sulfate I, degradation product 17 → D-Galactose + keratan sulfate I, degradation product 18 in the lysosome. beta-galactosidase, lysosomal (EC 3.2.1.23), encoded by (100753973 and 100767446 and 100772055) or (100767446 and 100772055).
- H2O + keratan sulfate I, degradation product 18 → H+ + sulfate + keratan sulfate I, degradation product 19 in the lysosome. N-acetylglucosamine-6-sulfatase, lysosomal (EC 3.1.6.14), encoded by 100770659.
- H2O + keratan sulfate I, degradation product 19 → N-acetyl-D-glucosamine + keratan sulfate I, degradation product 20 in the lysosome. beta-N-acetylhexosaminidase, lysosomal (EC 3.2.1.52), encoded by (100750552) or (100756663) or (100756951) or (100766960).
- H2O + keratan sulfate I, degradation product 20 → D-Galactose + keratan sulfate I, degradation product 21 in the lysosome. beta-galactosidase, lysosomal (EC 3.2.1.23), encoded by (100753973 and 100767446 and 100772055) or (100767446 and 100772055).
- H2O + keratan sulfate I, degradation product 21 → H+ + sulfate + keratan sulfate I, degradation product 22 in the lysosome. N-acetylglucosamine-6-sulfatase, lysosomal (EC 3.1.6.14), encoded by 100770659.
- H2O + keratan sulfate I, degradation product 22 → N-acetyl-D-glucosamine + keratan sulfate I, degradation product 23 in the lysosome. beta-N-acetylhexosaminidase, lysosomal (EC 3.2.1.52), encoded by (100750552) or (100756663) or (100756951) or (100766960).
- H2O + keratan sulfate I, degradation product 23 → D-Galactose + keratan sulfate I, degradation product 24 in the lysosome. beta-galactosidase, lysosomal (EC 3.2.1.23), encoded by (100753973 and 100767446 and 100772055) or (100767446 and 100772055).
- H2O + keratan sulfate I, degradation product 24 → H+ + sulfate + keratan sulfate I, degradation product 25 in the lysosome. N-acetylglucosamine-6-sulfatase, lysosomal (EC 3.1.6.14), encoded by 100770659.
- H2O + keratan sulfate I, degradation product 25 → N-acetyl-D-glucosamine + keratan sulfate I, degradation product 26 in the lysosome. beta-N-acetylhexosaminidase, lysosomal (EC 3.2.1.52), encoded by (100750552) or (100756663) or (100756951) or (100766960).
- H2O + keratan sulfate I, degradation product 26 → D-Galactose + keratan sulfate I, degradation product 27 in the lysosome. beta-galactosidase, lysosomal (EC 3.2.1.23), encoded by (100753973 and 100767446 and 100772055) or (100767446 and 100772055).
- H2O + keratan sulfate I, degradation product 27 → H+ + sulfate + keratan sulfate I, degradation product 28 in the lysosome. N-acetylglucosamine-6-sulfatase, lysosomal (EC 3.1.6.14), encoded by 100770659.
- H2O + keratan sulfate I, degradation product 28 → N-acetyl-D-glucosamine + keratan sulfate I, degradation product 29 in the lysosome. beta-N-acetylhexosaminidase, lysosomal (EC 3.2.1.52), encoded by (100750552) or (100756663) or (100756951) or (100766960).
- H2O + keratan sulfate I, degradation product 29 → D-Galactose + keratan sulfate I, degradation product 30 in the lysosome. beta-galactosidase, lysosomal (EC 3.2.1.23), encoded by (100753973 and 100767446 and 100772055) or (100767446 and 100772055).
- H2O + keratan sulfate I, degradation product 30 → H+ + sulfate + keratan sulfate I, degradation product 31 in the lysosome. N-acetylglucosamine-6-sulfatase, lysosomal (EC 3.1.6.14), encoded by 100770659.
- H2O + keratan sulfate I, degradation product 31 → N-acetyl-D-glucosamine + keratan sulfate I, degradation product 32 in the lysosome. beta-N-acetylhexosaminidase, lysosomal (EC 3.2.1.52), encoded by (100750552) or (100756663) or (100756951) or (100766960).
- H2O + keratan sulfate I, degradation product 32 → D-Galactose + keratan sulfate I, degradation product 33 in the lysosome. beta-galactosidase, lysosomal (EC 3.2.1.23), encoded by (100753973 and 100767446 and 100772055) or (100767446 and 100772055).
- H2O + keratan sulfate I, degradation product 33 → H+ + sulfate + keratan sulfate I, degradation product 34 in the lysosome. N-acetylglucosamine-6-sulfatase, lysosomal (EC 3.1.6.14), encoded by 100770659.
- H2O + keratan sulfate I, degradation product 34 → N-acetyl-D-glucosamine + keratan sulfate I, degradation product 35 in the lysosome. beta-N-acetylhexosaminidase, lysosomal (EC 3.2.1.52), encoded by (100750552) or (100756663) or (100756951) or (100766960).
- H2O + keratan sulfate I, degradation product 35 → D-Galactose + keratan sulfate I, degradation product 36 in the lysosome. beta-galactosidase, lysosomal (EC 3.2.1.23), encoded by (100753973 and 100767446 and 100772055) or (100767446 and 100772055).
- H2O + keratan sulfate I, degradation product 36 → H+ + sulfate + keratan sulfate I, degradation product 37 in the lysosome. N-acetylglucosamine-6-sulfatase, lysosomal (EC 3.1.6.14), encoded by 100770659.
- H2O + keratan sulfate I, degradation product 37 → N-acetyl-D-glucosamine + keratan sulfate I, degradation product 38 in the lysosome. beta-N-acetylhexosaminidase, lysosomal (EC 3.2.1.52), encoded by (100750552) or (100756663) or (100756951) or (100766960).
- H2O + keratan sulfate I, degradation product 38 → D-Galactose + keratan sulfate I, degradation product 39 in the lysosome. beta-galactosidase, lysosomal (EC 3.2.1.23), encoded by (100753973 and 100767446 and 100772055) or (100767446 and 100772055).
- H2O + keratan sulfate I, degradation product 39 → N-acetyl-D-glucosamine + keratan sulfate I, degradation product 40 in the lysosome. beta-N-acetylhexosaminidase, lysosomal (EC 3.2.1.52), encoded by (100750552) or (100756663) or (100756951) or (100766960).
- H2O + keratan sulfate I, degradation product 40 → D-Galactose + keratan sulfate I, degradation product 41 in the lysosome. beta-galactosidase, lysosomal (EC 3.2.1.23), encoded by (100753973 and 100767446 and 100772055) or (100767446 and 100772055).
- H2O + keratan sulfate I, degradation product 41 → (alpha-D-mannosyl)2-beta-D-mannosyl-N-acetylglucosamine + N-acetyl-D-glucosamine in the lysosome. beta-N-acetylhexosaminidase, lysosomal (EC 3.2.1.52), encoded by (100750552) or (100756663) or (100756951) or (100766960).
- H2O + keratan sulfate II (core 2-linked), degradation product 1 ⇌ H+ + sulfate + keratan sulfate II (core 2-linked), degradation product 2 in the lysosome. galactose-6-sulfate sulfatase, lysosomal (EC 3.1.6.4), encoded by 100753973 and 100767446 and 100772055.
- 2 H2O + keratan sulfate II (core 2-linked), degradation product 2 → 2 D-Galactose + keratan sulfate II (core 2-linked), degradation product 3 in the lysosome. beta-galactosidase, lysosomal (EC 3.2.1.23), encoded by (100753973 and 100767446 and 100772055) or (100767446 and 100772055).
- H2O + keratan sulfate II (core 2-linked), degradation product 3 ⇌ H+ + sulfate + keratan sulfate II (core 2-linked), degradation product 4 in the lysosome. N-acetylglucosamine-6-sulfatase, lysosomal (EC 3.1.6.14), encoded by 100770659.
- H2O + keratan sulfate II (core 2-linked), degradation product 4 → N-acetyl-D-glucosamine + keratan sulfate II (core 2-linked), degradation product 5 in the lysosome. beta-N-acetylhexosaminidase, lysosomal (EC 3.2.1.52), encoded by (100750552) or (100756663) or (100756951) or (100766960).
- H2O + keratan sulfate II (core 2-linked), degradation product 5 → D-Galactose + keratan sulfate II (core 2-linked), degradation product 6 in the lysosome. beta-galactosidase, lysosomal (EC 3.2.1.23), encoded by (100753973 and 100767446 and 100772055) or (100767446 and 100772055).
- H2O + keratan sulfate II (core 2-linked), degradation product 6 ⇌ H+ + sulfate + keratan sulfate II (core 2-linked), degradation product 7 in the lysosome. N-acetylglucosamine-6-sulfatase, lysosomal (EC 3.1.6.14), encoded by 100770659.
- H2O + keratan sulfate II (core 2-linked), degradation product 7 → N-acetyl-D-glucosamine + keratan sulfate II (core 2-linked), degradation product 8 in the lysosome. beta-N-acetylhexosaminidase, lysosomal (EC 3.2.1.52), encoded by (100750552) or (100756663) or (100756951) or (100766960).
- H2O + keratan sulfate II (core 2-linked), degradation product 8 → D-Galactose + keratan sulfate II (core 2-linked), degradation product 9 in the lysosome. beta-galactosidase, lysosomal (EC 3.2.1.23), encoded by (100753973 and 100767446 and 100772055) or (100767446 and 100772055).
- H2O + keratan sulfate II (core 2-linked), degradation product 9 → N-acetyl-D-glucosamine + F1alpha in the lysosome. beta-N-acetylhexosaminidase, lysosomal (EC 3.2.1.52), encoded by (100750552) or (100756663) or (100756951) or (100766960).
- H2O + F1alpha → D-Galactose + Core 6 in the lysosome. beta-galactosidase, lysosomal (EC 3.2.1.23), encoded by (100753973 and 100767446 and 100772055) or (100767446 and 100772055).
- H2O + Core 6 → N-acetyl-D-glucosamine + Tn antigen in the lysosome. N-acetylglucosaminidase, lysosomal (EC 3.2.1.53), no gene assigned.
- H+ + Tn antigen + UDP → protein-linked serine or threonine residue (O-glycosylation site) + UDP-N-acetyl-D-galactosamine(2-) in the lysosome. N-acetylgalactosaminidase, alpha- (EC 3.2.1.49), encoded by 100751670.
- H2O + keratan sulfate II (core 4-linked), degradation product 1 ⇌ H+ + sulfate + keratan sulfate II (core 4-linked), degradation product 2 in the lysosome. galactose-6-sulfate sulfatase, lysosomal (EC 3.1.6.4), encoded by 100753973 and 100767446 and 100772055.
- 2 H2O + keratan sulfate II (core 4-linked), degradation product 2 → 2 D-Galactose + keratan sulfate II (core 4-linked), degradation product 3 in the lysosome. beta-galactosidase, lysosomal (EC 3.2.1.23), encoded by (100753973 and 100767446 and 100772055) or (100767446 and 100772055).
- H2O + keratan sulfate II (core 4-linked), degradation product 3 ⇌ H+ + sulfate + keratan sulfate II (core 4-linked), degradation product 4 in the lysosome. N-acetylglucosamine-6-sulfatase, lysosomal (EC 3.1.6.14), encoded by 100770659.
- 2 H2O + keratan sulfate II (core 4-linked), degradation product 4 → 2 N-acetyl-D-glucosamine + keratan sulfate II (core 2-linked), degradation product 5 in the lysosome. beta-N-acetylhexosaminidase, lysosomal (EC 3.2.1.52), encoded by (100750552) or (100756663) or (100756951) or (100766960).
- H2O + keratan sulfate II (core 2-linked) → N-acetylneuraminate + keratan sulfate II (core 2-linked), degradation product 1 in the lysosome. sialidase, lysosomal (EC 3.2.1.18), encoded by 100689373 or 100774175.
- H2O + keratan sulfate II (core 4-linked) → N-acetylneuraminate + keratan sulfate II (core 4-linked), degradation product 1 in the lysosome. sialidase, lysosomal (EC 3.2.1.18), encoded by 100689373 or 100774175.
- H2O + oglcnc_ser_thr → protein-linked serine or threonine residue (O-glycosylation site) + N-Acetyl-D-glucosamine in the Golgi apparatus. O-GlcNAcase (EC 3.2.1.169), encoded by 100751670.

Subsystem: KERATAN SULFATE DEGRADATION